Aminobenzoate degradation in Helicobacter pylori NCTC 11637 = CCUG 17874 = ATCC 43504 = JCM 12093
Subsystem of 102618.7 (emmamglass/Bacterial_Pathogens_GENRE_Database), a genome-scale metabolic model of Helicobacter pylori NCTC 11637 = CCUG 17874 = ATCC 43504 = JCM 12093. It holds 4 reactions and 6 genes.
The model file names no subsystems; reactions are grouped by the subsystem or pathway that their identifiers have in BiGG, VMH, KEGG or MetaCyc, so a group may be only a fragment of its pathway.
The model names genes by KEGG entries, such as hpyc:HPOKI112_07480. These are probably homologs, not this organism's own genes.

- 4-Hydroxybenzoate + H+ -> Phenol + CO2 in the cytosol. 4-Hydroxybenzoate Carboxy-Lyase (Phenol-Forming) (EC 4.1.1.61), encoded by hpyc:HPOKI112_07480.
- Vanillin + H2O + NAD <-> Vanillate + NADH + 2 H+ in the cytosol. vanillin:NAD oxidoreductase (EC 1.2.1.67), encoded by phr:C6569_00880.
- Benzamide + H2O -> Benzoate + NH3 in the cytosol. Acylamide aminohydrolase (EC 3.5.1.4), encoded by hpy:HP0294 or lagg:B0E33_10030 or vei:Veis_0353.
- Benzoyl phosphate + H2O -> Phosphate + H+ + Benzoate in the cytosol. Benzoyl phosphate phosphohydrolase (EC 3.6.1.7), encoded by cma:Cmaq_1977.

Genes: hpyc:HPOKI112_07480, phr:C6569_00880, hpy:HP0294, lagg:B0E33_10030, vei:Veis_0353, cma:Cmaq_1977